Cardiolipin Biosynthesis CL(18:0/20:2(11Z,14Z)/18:2(9Z,12Z)/18:0) (SMP0650961)

Organism: Rattus norvegicus
Category: Metabolite Pathway / Metabolic
Propagated by homology from SMP0213054

Summary
Cardiolipin (CL) is an important component of the inner mitochondrial membrane where it constitutes about 20% of the total lipid composition. It is essential for the optimal function of numerous enzymes that are involved in mitochondrial energy metabolism (Wikipedia). Cardiolipin biosynthesis occurs mainly in the mitochondria, but there also exists an alternative synthesis route for CDP-diacylglycerol that takes place in the endoplasmic reticulum. This second route may supplement this pathway. All membrane-localized enzymes are coloured dark green in the image. First, dihydroxyacetone phosphate (or glycerone phosphate) from glycolysis is used by the cytosolic enzyme glycerol-3-phosphate dehydrogenase [NAD(+)] to synthesize sn-glycerol 3-phosphate. Second, the mitochondrial outer membrane enzyme glycerol-3-phosphate acyltransferase esterifies an acyl-group to the sn-1 position of sn-glycerol 3-phosphate to form 1-acyl-sn-glycerol 3-phosphate (lysophosphatidic acid or LPA). Third, the enzyme 1-acyl-sn-glycerol-3-phosphate acyltransferase converts LPA into phosphatidic acid (PA or 1,2-diacyl-sn-glycerol 3-phosphate) by esterifying an acyl-group to the sn-2 position of the glycerol backbone. PA is then transferred to the inner mitochondrial membrane to continue cardiolipin synthesis. Fourth, magnesium-dependent phosphatidate cytidylyltransferase catalyzes the conversion of PA into CDP-diacylglycerol. Fifth, CDP-diacylglycerol--glycerol-3-phosphate 3-phosphatidyltransferase synthesizes phosphatidylglycerophosphate (PGP). Sixth, phosphatidylglycerophosphatase and protein-tyrosine phosphatase dephosphorylates PGP to form phosphatidylglycerol (PG). Last, cardiolipin synthase catalyzes the synthesis of cardiolipin by transferring a phosphatidyl group from a second CDP-diacylglycerol to PG. It requires a divalent metal cation cofactor.

References
PMID 15057822, PMID 22673903, PMID 15489334, PMID 15632090